One subsystem of ModelinRefCondition_cys_L_c (bgoli/cbmpy-dev), a genome-scale metabolic model of an organism or community that the file does not name: 6 reactions.
The model file names no subsystems; reactions are grouped by the subsystem or pathway that their identifiers have in BiGG, VMH, KEGG or MetaCyc, so a group may be only a fragment of its pathway.

1. alanine racemase, EC 5.1.1.1
   L-Alanine <-> D-Alanine  (cytosol)

2. aspartate-semialdehyde dehydrogenase, irreversible
   H+ + Nicotinamide adenine dinucleotide phosphate - reduced + 4-Phospho-L-aspartate -> Nicotinamide adenine dinucleotide phosphate + Phosphate + L-Aspartate 4-semialdehyde  (cytosol)

3. L-asparaginase, EC 3.5.1.1, 3.5.1.38, 3.5.5.4
   H2O + L-Asparagine -> L-Aspartate + Ammonium  (cytosol)

4. aspartate transaminase, EC 2.6.1.1
   2-Oxoglutarate + L-Aspartate <-> L-Glutamate + Oxaloacetate  (cytosol)

5. L-aspartate oxidase, EC 1.4.3.16, 1.4.3.2
   L-Aspartate + H2O + O2 -> Ammonium + Oxaloacetate + Hydrogen peroxide  (cytosol)

6. asparagine synthase (glutamine-hydrolysing), EC 6.3.5.4
   ATP + H2O + L-Glutamine + L-Aspartate -> H+ + Diphosphate + L-Glutamate + AMP + L-Asparagine  (cytosol)

Subsystem: Alanine and Aspartate Metabolism